# Cardiolipin Biosynthesis CL(i-12:0/16:0/16:0/i-24:0) (SMP0314929)

Organism: Mus musculus
Category: Metabolite Pathway / Metabolic

## Reactions among these elements
1. Dihydroxyacetone phosphate + NADH => Glycerol 3-phosphate + NAD; enzyme: Glycerol-3-phosphate dehydrogenase [NAD(+)], cytoplasmic (Gpd1)
2. Isododecanoyl-CoA + Glycerol 3-phosphate => Coenzyme A + LysoPA(i-12:0/0:0); enzyme: Glycerol-3-phosphate acyltransferase

## Proteins
Glycerol-3-phosphate dehydrogenase [NAD(+)], cytoplasmic (Gpd1, P13707); Glycerol-3-phosphate dehydrogenase [NAD(+)], cytoplasmic (Gpd1, Q5DTS5); 1-Acyl-sn-glycerol-3-phosphate acyltransferase epsilon (Agpat5, Q9D1E8); 1-acyl-sn-glycerol-3-phosphate acyltransferase epsilon (Agpat5, Q8CGN6); Phosphatidate cytidylyltransferase 2 (Cds2, Q99L43); Phosphatidate cytidylyltransferase 2 (Cds2, Q6NSU1); CDP-diacylglycerol--glycerol-3-phosphate 3-phosphatidyltransferase, mitochondrial (Pgs1, Q8BHF7); CDP-diacylglycerol--glycerol-3-phosphate 3-phosphatidyltransferase, mitochondrial (Pgs1, Q8R4R7); Phosphatidylglycerophosphatase and protein-tyrosine phosphatase 1 (Ptpmt1, Q66GT5); Phosphatidylglycerophosphatase and protein-tyrosine phosphatase 1 (Ptpmt1, Q9D622); Glycerol-3-phosphate acyltransferase; Cardiolipin synthase

## Genes in the diagram
Gpam, Crls1

## Metabolites
Coenzyme A; Cytidine monophosphate; Cytidine triphosphate; Dihydroxyacetone phosphate; Glycerol 3-phosphate; Hydrogen Ion; Isododecanoyl-CoA; LysoPA(i-12:0/0:0); NAD; NADH; PG(16:0/16:0); Phosphate; Pyrophosphate; Water

## Description
Cardiolipin (CL) is an important component of the inner mitochondrial membrane where it constitutes about 20% of the total lipid composition. It is essential for the optimal function of numerous enzymes that are involved in mitochondrial energy metabolism (Wikipedia). Cardiolipin biosynthesis occurs mainly in the mitochondria, but there also exists an alternative synthesis route for CDP-diacylglycerol that takes place in the endoplasmic reticulum. This second route may supplement this pathway. All membrane-localized enzymes are coloured dark green in the image. First, dihydroxyacetone phosphate (or glycerone phosphate) from glycolysis is used by the cytosolic enzyme glycerol-3-phosphate dehydrogenase [NAD(+)] to synthesize sn-glycerol 3-phosphate. Second, the mitochondrial outer membrane enzyme glycerol-3-phosphate acyltransferase esterifies an acyl-group to the sn-1 position of sn-glycerol 3-phosphate to form 1-acyl-sn-glycerol 3-phosphate (lysophosphatidic acid or LPA). Third, the enzyme 1-acyl-sn-glycerol-3-phosphate acyltransferase converts LPA into phosphatidic acid (PA or 1,2-diacyl-sn-glycerol 3-phosphate) by esterifying an acyl-group to the sn-2 position of the glycerol backbone. PA is then transferred to the inner mitochondrial membrane to continue cardiolipin synthesis. Fourth, magnesium-dependent phosphatidate cytidylyltransferase catalyzes the conversion of PA into CDP-diacylglycerol. Fifth, CDP-diacylglycerol--glycerol-3-phosphate 3-phosphatidyltransferase synthesizes phosphatidylglycerophosphate (PGP). Sixth, phosphatidylglycerophosphatase and protein-tyrosine phosphatase dephosphorylates PGP to form phosphatidylglycerol (PG). Last, cardiolipin synthase catalyzes the synthesis of cardiolipin by transferring a phosphatidyl group from a second CDP-diacylglycerol to PG. It requires a divalent metal cation cofactor.

## References
PMID 3027100, PMID 3755721, PMID 3015943, PMID 1721057, PMID 16682971, PMID 16141072